EMBL GEMs Streptococcus intermedius B196: Transport, Outer Membrane Porin
Organism: Streptococcus intermedius B196
26 reactions and 2 genes.
The model file names no subsystems; reactions are grouped by the subsystem or pathway that their identifiers have in BiGG, VMH, KEGG or MetaCyc, so a group may be only a fragment of its pathway.

1. (R)-Propane-1,2-diol transport via diffusion (extracellular to periplasm) (12PPDRtex)
   (R)-Propane-1,2-diol [extracellular space] <-> (R)-Propane-1,2-diol [periplasm]

2. LalaDgluMdapDala (pentapeptide) transport via diffusion (extracellular to periplasm) (4PEPTtex)
   L-alanine-D-glutamate-meso-2,6-diaminoheptanedioate-D-alanine [extracellular space] <-> L-alanine-D-glutamate-meso-2,6-diaminoheptanedioate-D-alanine [periplasm]

3. N-acetylmuramate transport via diffusion (extracellular to periplasm) (ACMUMtex)
   N-Acetylmuramate [extracellular space] -> N-Acetylmuramate [periplasm]

4. Adenine transport via diffusion (extracellular to periplasm) (ADEtex)
   Adenine [extracellular space] <-> Adenine [periplasm]

5. GlcNAc-anhMurNAc transport via diffusion (extracellular to periplasm) (ANHGMtex)
   N-Acetyl-D-glucosamine(anhydrous)N-Acetylmuramic acid [extracellular space] <-> N-Acetyl-D-glucosamine(anhydrous)N-Acetylmuramic acid [periplasm]

6. L-arginine transport via diffusion (extracellular to periplasm) (ARGtex)
   L-Arginine [extracellular space] <-> L-Arginine [periplasm]

7. L-ascorbate transport via diffusion (extracellular to periplasm) (ASCBtex)
   L-Ascorbate [extracellular space] <-> L-Ascorbate [periplasm]

8. Chloride (Cl-1) transport via diffusion (extracellular to periplasm) (CLtex)
   Chloride [extracellular space] <-> Chloride [periplasm]

9. D-arabinose transport via diffusion (extracellular to periplasm) (DARBtex)
   D Arabinose [extracellular space] <-> D Arabinose [periplasm]
   Genes: WP_021002619.1

10. Iron (II) transport via diffusion (extracellular to periplasm) (FE2tex)
   Fe2+ [extracellular space] <-> Fe2+ [periplasm]

11. D-fructose transport via diffusion (extracellular to periplasm) (FRUtex)
   D-Fructose [extracellular space] <-> D-Fructose [periplasm]

12. H2O transport via diffusion (extracellular to periplasm) (H2Otex)
   H2O [extracellular space] <-> H2O [periplasm]
   Genes: none (spontaneous)

13. L-histidine transport via diffusion (extracellular to periplasm) (HIStex)
   L-Histidine [extracellular space] <-> L-Histidine [periplasm]

14. Potassium transport via diffusion (extracellular to periplasm) (Ktex)
   Potassium [extracellular space] <-> Potassium [periplasm]

15. L-lysine transport via diffusion (extracellular to periplasm) (LYStex)
   L-Lysine [extracellular space] <-> L-Lysine [periplasm]

16. 2-O-alpha-mannosyl-D-glycerate transport via diffusion (extracellular to periplasm) (MANGLYCtex)
   2(alpha-D-Mannosyl)-D-glycerate [extracellular space] <-> 2(alpha-D-Mannosyl)-D-glycerate [periplasm]

17. Melibiose transport via diffusion (extracellular to periplasm) (MELIBtex)
   Melibiose [extracellular space] <-> Melibiose [periplasm]

18. Magnesium (Mg+2) transport via diffusion (extracellular to periplasm) (MG2tex)
   Magnesium [extracellular space] <-> Magnesium [periplasm]

19. Nicotinic acid transport via diffusion (extracellular to periplasm) (NACtex)
   Nicotinate [extracellular space] <-> Nicotinate [periplasm]

20. Ammonia transport via diffusion (extracellular to periplasm) (NH4tex)
   Ammonium [extracellular space] <-> Ammonium [periplasm]
   Genes: none (spontaneous)

21. NMN transport via diffusion (extracellular to periplasm) (NMNtex)
   NMN [extracellular space] <-> NMN [periplasm]

22. Nitrite transport via diffusion (extracellular to periplasm) (NO2tex)
   Nitrite [extracellular space] <-> Nitrite [periplasm]

23. Quinate transport via diffusion (extracellular to periplasm) (QUIN2tex)
   Quinate [extracellular space] <-> Quinate [periplasm]

24. Raffinose transport transport via diffusion extracellular to periplasm (RAFFtex)
   Raffinose [extracellular space] <-> Raffinose [periplasm]
   Genes: WP_021002619.1

25. Sucrose transport transport via diffusion (extracellular to periplasm) (SUCRtex)
   Sucrose [extracellular space] <-> Sucrose [periplasm]

26. Sucrose transport via permease (SUCtpp)
   Sucrose [periplasm] -> Sucrose [cytosol]
   Genes: WP_021002949.1